Carnitine shuttle in Homo sapiens
Subsystem of starting_model (opencobra/cobratoolbox), a genome-scale metabolic model of Homo sapiens. It holds 111 reactions and 6 genes.

- adrenyl coenzyme A + L-Carnitine -> CoA + Adrenyl carnitine in the cytosol. Carnitine O-palmitoyltransferase, encoded by (CPT1B) or (CPT1B) or (CPT1B) or (CPT1C) or (CPT1A) or (CPT1B).
- Adrenyl carnitine [cytosol] -> Adrenyl carnitine [mitochondrion]. Transport into the mitochondria (carnitine), encoded by (SLC25A20) or (SLC25A20).
- CoA + Adrenyl carnitine -> adrenyl coenzyme A + L-Carnitine in the mitochondrion. Carnitine transferase, encoded by CPT2.
- CoA + propionyl-carnitine <-> Propanoyl-CoA + L-Carnitine in the mitochondrion. Carnitine O-aceyltransferase, mitochondrial, encoded by CRAT.
- CoA + 2,6 dimethylheptanoyl carnitine <-> L-Carnitine + 2,6 dimethylheptanoyl-CoA in the mitochondrion. 2,6 dimethylheptanoly CoA carnitine transferase, no gene assigned.
- CoA + 4,8-dimethylnonanoyl carnitine <-> L-Carnitine + 4,8 dimethylnonanoyl-CoA in the mitochondrion. DMNONCRNCPT2, no gene assigned.
- L-Carnitine + arachidyl coenzyme A -> CoA + arachidyl carnitine in the cytosol. Carnitine transferase, encoded by (CPT1B) or (CPT1A) or (CPT1B) or (CPT1B) or (CPT1B) or (CPT1C).
- arachidyl carnitine [cytosol] -> arachidyl carnitine [mitochondrion]. Transport into the mitochondria (carnitine), encoded by SLC25A20.
- CoA + arachidyl carnitine -> L-Carnitine + arachidyl coenzyme A in the mitochondrion. Carnitine transferase, encoded by CPT2.
- L-Carnitine + Palmitoyl-CoA (n-C16:0CoA) -> CoA + L-palmitoylcarnitine in the cytosol. Carnitine O-palmitoyltransferase (EC 2.3.1.21), encoded by (CPT1C) or (CPT1B) or (CPT1A) or (CPT1B) or (CPT1B) or (CPT1B).
- L-palmitoylcarnitine [cytosol] -> L-palmitoylcarnitine [mitochondrion]. C160 transport into the mitochondria, encoded by SLC25A20.
- CoA + L-palmitoylcarnitine -> L-Carnitine + Palmitoyl-CoA (n-C16:0CoA) in the mitochondrion. C160 transport into the mitochondria (EC 2.3.1.21), encoded by CPT2.
- L-Carnitine + Hexadecenoyl-CoA (n-C16:1CoA) -> CoA + Hexadecenoyl carnitine in the cytosol. Carnitine O-palmitoyltransferase, encoded by (CPT1B) or (CPT1B) or (CPT1B) or (CPT1C) or (CPT1A) or (CPT1B).
- Hexadecenoyl carnitine [cytosol] -> Hexadecenoyl carnitine [mitochondrion]. C161 transport into the mitochondria, encoded by SLC25A20.
- CoA + Hexadecenoyl carnitine -> L-Carnitine + Hexadecenoyl-CoA (n-C16:1CoA) in the mitochondrion. C161 transport into the mitochondria, encoded by CPT2.
- L-Carnitine + trans-Hexadec-2-enoyl-CoA -> CoA + trans-Hexadec-2-enoyl carnitine in the cytosol. Carnitine O-palmitoyltransferase, encoded by (CPT1C) or (CPT1B) or (CPT1B) or (CPT1B) or (CPT1A) or (CPT1B).
- trans-Hexadec-2-enoyl carnitine [cytosol] -> trans-Hexadec-2-enoyl carnitine [mitochondrion]. C161 transport into the mitochondria, encoded by SLC25A20.
- CoA + trans-Hexadec-2-enoyl carnitine -> L-Carnitine + trans-Hexadec-2-enoyl-CoA in the mitochondrion. C161 transport into the mitochondria, encoded by CPT2.
- L-Carnitine + Stearoyl-CoA (n-C18:0CoA) -> CoA + stearoylcarnitine in the cytosol. Carnitine O-stearoyl transferase, encoded by (CPT1B) or (CPT1B) or (CPT1C) or (CPT1B) or (CPT1A) or (CPT1B).
- stearoylcarnitine [cytosol] -> stearoylcarnitine [mitochondrion]. C180 transport into the mitochondria, encoded by SLC25A20.
- CoA + stearoylcarnitine -> L-Carnitine + Stearoyl-CoA (n-C18:0CoA) in the mitochondrion. Carnitine O-stearoyl transferase, encoded by CPT2.
- L-Carnitine + Octadecenoyl-CoA (n-C18:1CoA) -> CoA + octadecenoyl carnitine in the cytosol. Carnitine octadecenoyl transferase, encoded by (CPT1C) or (CPT1B) or (CPT1A) or (CPT1B) or (CPT1B) or (CPT1B).
- octadecenoyl carnitine [cytosol] -> octadecenoyl carnitine [mitochondrion]. C181 transport into the mitochondria, encoded by SLC25A20.
- CoA + octadecenoyl carnitine -> L-Carnitine + Octadecenoyl-CoA (n-C18:1CoA) in the mitochondrion. Carnitine octadecenoyl transferase, encoded by CPT2.
- L-Carnitine + arachidonoyl-CoA(4-) -> CoA + C20:4 carnitine in the cytosol. Carnitine C20:4 transferase, encoded by (CPT1A) or (CPT1B) or (CPT1B) or (CPT1B) or (CPT1B) or (CPT1C).
- C20:4 carnitine [cytosol] -> C20:4 carnitine [mitochondrion]. Arachidonic acid transport into the mitochondria, no gene assigned.
- CoA + C20:4 carnitine -> L-Carnitine + arachidonoyl-CoA(4-) in the mitochondrion. Arachidonic acid transport into the mitochondria, encoded by CPT2.
- Acetyl-CoA + L-Carnitine -> CoA + O-acetylcarnitine in the cytosol. production of acetylcarnitine, no gene assigned.
- Acetyl-CoA + L-Carnitine <-> CoA + O-acetylcarnitine in the cytosol. Carnitine O acetyltransferase (EC 2.3.1.7), no gene assigned.
- L-Carnitine + cervonyl coenzyme A -> CoA + cervonyl carnitine in the cytosol. Carnitine C22:6 transferase, encoded by (CPT1C) or (CPT1B) or (CPT1A) or (CPT1B) or (CPT1B) or (CPT1B).
- cervonyl carnitine [cytosol] -> cervonyl carnitine [mitochondrion]. C226 transport into the mitochondria, no gene assigned.
- CoA + cervonyl carnitine -> L-Carnitine + cervonyl coenzyme A in the mitochondrion. C226 transport into the mitochondria, encoded by CPT2.
- L-Carnitine + clupanodonyl CoA -> CoA + clupanodonyl carnitine in the cytosol. Carnitine O-palmitoyltransferase, encoded by (CPT1B) or (CPT1B) or (CPT1B) or (CPT1C) or (CPT1A) or (CPT1B).
- clupanodonyl carnitine [cytosol] -> clupanodonyl carnitine [mitochondrion]. Transport into the mitochondria (carnitine), encoded by SLC25A20.
- CoA + clupanodonyl carnitine -> L-Carnitine + clupanodonyl CoA in the mitochondrion. Carnitine transferase, encoded by CPT2.
- L-Carnitine + Propanoyl-CoA <-> CoA + propionyl-carnitine in the peroxisome. Carnitine O-aceyltransferase, peroxisomal, encoded by CRAT.
- propionyl-carnitine [peroxisome] -> propionyl-carnitine [cytosol]. Transport into the cytosol from peroxisome (carnitine), no gene assigned.
- propionyl-carnitine [cytosol] -> propionyl-carnitine [mitochondrion]. Transport into the mitochondria from cytosol (carnitine), no gene assigned.
- L-Carnitine + docosa-4,7,10,13,16-pentaenoyl coenzyme A -> CoA + docosa-4,7,10,13,16-pentaenoyl carnitine in the cytosol. Carnitine O-palmitoyltransferase, encoded by (CPT1B) or (CPT1B) or (CPT1B) or (CPT1C) or (CPT1A) or (CPT1B).
- docosa-4,7,10,13,16-pentaenoyl carnitine [cytosol] -> docosa-4,7,10,13,16-pentaenoyl carnitine [mitochondrion]. Transport into the mitochondria (carnitine), encoded by SLC25A20.
- CoA + docosa-4,7,10,13,16-pentaenoyl carnitine -> L-Carnitine + docosa-4,7,10,13,16-pentaenoyl coenzyme A in the mitochondrion. Carnitine transferase, encoded by CPT2.
- L-Carnitine + dihomo-gamma-linolenyl coenzyme A -> CoA + dihomo-gamma-linolenyl carnitine in the cytosol. Carnitine O-palmitoyltransferase, encoded by (CPT1B) or (CPT1B) or (CPT1B) or (CPT1C) or (CPT1A) or (CPT1B).
- dihomo-gamma-linolenyl carnitine [cytosol] -> dihomo-gamma-linolenyl carnitine [mitochondrion]. Transport into the mitochondria (carnitine), encoded by SLC25A20.
- CoA + dihomo-gamma-linolenyl carnitine -> L-Carnitine + dihomo-gamma-linolenyl coenzyme A in the mitochondrion. Carnitine transferase, encoded by CPT2.
- L-Carnitine + 2,6 dimethylheptanoyl-CoA <-> CoA + 2,6 dimethylheptanoyl carnitine in the cytosol. Carnitine fatty-acyl transferase, no gene assigned.
- 2,6 dimethylheptanoyl carnitine [cytosol] <-> 2,6 dimethylheptanoyl carnitine [mitochondrion]. 2,6 dimethylheptanoyl crn transport, no gene assigned.
- L-Carnitine + 4,8 dimethylnonanoyl-CoA <-> CoA + 4,8-dimethylnonanoyl carnitine in the cytosol. DMNONCOACRNCPT1, no gene assigned.
- 4,8-dimethylnonanoyl carnitine [cytosol] <-> 4,8-dimethylnonanoyl carnitine [mitochondrion]. 4,8 dimethylnonanoyl crn transport, no gene assigned.
- L-Carnitine + eicosatetranoyl coenzyme A -> CoA + Eicosatetranoyl carnitine in the cytosol. Carnitine O-palmitoyltransferase, encoded by (CPT1B) or (CPT1B) or (CPT1B) or (CPT1C) or (CPT1A) or (CPT1B).
- Eicosatetranoyl carnitine [cytosol] -> Eicosatetranoyl carnitine [mitochondrion]. Transport into the mitochondria (carnitine), encoded by SLC25A20.
- CoA + Eicosatetranoyl carnitine -> L-Carnitine + eicosatetranoyl coenzyme A in the mitochondrion. Carnitine transferase, encoded by CPT2.
- L-Carnitine + trans-Octadec-2-enoyl-CoA -> CoA + Elaidic carnitine in the cytosol. Carnitine O-palmitoyltransferase, encoded by (CPT1B) or (CPT1B) or (CPT1B) or (CPT1C) or (CPT1A) or (CPT1B).
- Elaidic carnitine [cytosol] -> Elaidic carnitine [mitochondrion]. Transport into the mitochondria (carnitine), encoded by SLC25A20.
- CoA + Elaidic carnitine -> L-Carnitine + trans-Octadec-2-enoyl-CoA in the mitochondrion. Carnitine transferase, encoded by CPT2.
- L-Carnitine + Hexacosanoyl-CoA (n-C26:0CoA) -> CoA + hexacosanoyl carnitine in the cytosol. Carnitine O-palmitoyltransferase, encoded by (CPT1B) or (CPT1B) or (CPT1B) or (CPT1C) or (CPT1A) or (CPT1B).
- hexacosanoyl carnitine [cytosol] -> hexacosanoyl carnitine [mitochondrion]. Transport into the mitochondria (carnitine), encoded by SLC25A20.
- CoA + hexacosanoyl carnitine -> L-Carnitine + Hexacosanoyl-CoA (n-C26:0CoA) in the mitochondrion. Carnitine transferase, encoded by CPT2.
- L-Carnitine + heptadecanoyl coa -> CoA + heptadecanoyl carnitine in the cytosol. Carnitine fatty-acyl transferase, encoded by (CPT1B) or (CPT1B) or (CPT1A) or (CPT1C) or (CPT1B).
- heptadecanoyl carnitine [cytosol] -> heptadecanoyl carnitine [mitochondrion]. Heptadecanoate transport into the mitochondria, encoded by SLC25A20.
- CoA + heptadecanoyl carnitine -> L-Carnitine + heptadecanoyl coa in the mitochondrion. Heptadecanoate transport into the mitochondria, encoded by CPT2.
- L-Carnitine + lignocericyl coenzyme A -> CoA + lignoceryl carnitine in the cytosol. Carnitine O-palmitoyltransferase, encoded by (CPT1B) or (CPT1B) or (CPT1B) or (CPT1C) or (CPT1A) or (CPT1B).
- lignoceryl carnitine [cytosol] -> lignoceryl carnitine [mitochondrion]. Transport into the mitochondria (carnitine), encoded by SLC25A20.
- CoA + lignoceryl carnitine -> L-Carnitine + lignocericyl coenzyme A in the mitochondrion. Transport into the mitochondria (carnitine), encoded by CPT2.
- L-Carnitine + linoelaidyl coenzyme A -> CoA + Linoelaidyl carnitine in the cytosol. Carnitine O-palmitoyltransferase, encoded by (CPT1B) or (CPT1B) or (CPT1B) or (CPT1C) or (CPT1A) or (CPT1B).
- Linoelaidyl carnitine [cytosol] -> Linoelaidyl carnitine [mitochondrion]. Transport into the mitochondria (carnitine), encoded by SLC25A20.
- CoA + Linoelaidyl carnitine -> L-Carnitine + linoelaidyl coenzyme A in the mitochondrion. Carnitine transferase, encoded by CPT2.
- L-Carnitine + linoleic coenzyme A -> CoA + Linoleyl carnitine in the cytosol. Carnitine O-palmitoyltransferase, encoded by (CPT1B) or (CPT1B) or (CPT1B) or (CPT1C) or (CPT1A) or (CPT1B).
- Linoleyl carnitine [cytosol] -> Linoleyl carnitine [mitochondrion]. Transport into the mitochondria (carnitine), encoded by SLC25A20.
- CoA + Linoleyl carnitine -> L-Carnitine + linoleic coenzyme A in the mitochondrion. Carnitine transferase, encoded by CPT2.
- L-Carnitine + alpha-Linolenoyl-CoA -> CoA + alpha-linolenyl carnitine in the cytosol. Carnitine O-palmitoyltransferase, encoded by (CPT1B) or (CPT1B) or (CPT1B) or (CPT1C) or (CPT1A) or (CPT1B).
- alpha-linolenyl carnitine [cytosol] -> alpha-linolenyl carnitine [mitochondrion]. Transport into the mitochondria (carnitine), encoded by SLC25A20.
- CoA + alpha-linolenyl carnitine -> L-Carnitine + alpha-Linolenoyl-CoA in the mitochondrion. Carnitine transferase, encoded by CPT2.
- L-Carnitine + gamma-linolenoyl-CoA(4-) -> CoA + gamma-linolenyl carnitine in the cytosol. Carnitine O-palmitoyltransferase, encoded by (CPT1B) or (CPT1B) or (CPT1B) or (CPT1C) or (CPT1A) or (CPT1B).
- gamma-linolenyl carnitine [cytosol] -> gamma-linolenyl carnitine [mitochondrion]. Transport into the mitochondria (carnitine), encoded by SLC25A20.
- CoA + gamma-linolenyl carnitine -> L-Carnitine + gamma-linolenoyl-CoA(4-) in the mitochondrion. Carnitine transferase, encoded by CPT2.
- L-Carnitine + nervonyl coenzyme A -> CoA + Nervonyl carnitine in the cytosol. Carnitine O-palmitoyltransferase, encoded by (CPT1B) or (CPT1B) or (CPT1B) or (CPT1C) or (CPT1A) or (CPT1B).
- Nervonyl carnitine [cytosol] -> Nervonyl carnitine [mitochondrion]. Transport into the mitochondria (carnitine), encoded by SLC25A20.
- CoA + Nervonyl carnitine -> L-Carnitine + nervonyl coenzyme A in the mitochondrion. Carnitine transferase, encoded by CPT2.
- L-Carnitine + pentadecanoyl Coenzyme A -> CoA + pendtadenoyl carnitine in the cytosol. Carnitine fatty-acyl transferase, encoded by (CPT1B) or (CPT1B) or (CPT1B) or (CPT1A) or (CPT1C) or (CPT1B).
- pendtadenoyl carnitine [cytosol] -> pendtadenoyl carnitine [mitochondrion]. Pentadecanoate transport into the mitochondria, encoded by SLC25A20.
- CoA + pendtadenoyl carnitine -> L-Carnitine + pentadecanoyl Coenzyme A in the mitochondrion. Pentadecanoate transport into the mitochondria, encoded by CPT2.
- L-Carnitine + R total 2 coenzyme A -> CoA + R total 2 carnitine in the cytosol. Carnitine fatty-acyl transferase, encoded by (CPT1B) or (CPT1B) or (CPT1B) or (CPT1A) or (CPT1C) or (CPT1B).
- R total 2 carnitine [cytosol] -> R total 2 carnitine [mitochondrion]. R group transport into the mitochondria, encoded by SLC25A20.
- CoA + R total 2 carnitine -> L-Carnitine + R total 2 coenzyme A in the mitochondrion. R group transport into the mitochondria, encoded by CPT2.
- L-Carnitine + R total 3 Coenzyme A -> CoA + R total 3 carnitine in the cytosol. Carnitine fatty-acyl transferase, encoded by (CPT1B) or (CPT1B) or (CPT1B) or (CPT1A) or (CPT1C) or (CPT1B).
- R total 3 carnitine [cytosol] -> R total 3 carnitine [mitochondrion]. R group transport into the mitochondria, encoded by SLC25A20.
- CoA + R total 3 carnitine -> L-Carnitine + R total 3 Coenzyme A in the mitochondrion. R group transport into the mitochondria, encoded by CPT2.
- L-Carnitine + R total Coenzyme A -> CoA + R total carnitine in the cytosol. Carnitine fatty-acyl transferase, encoded by (CPT1B) or (CPT1B) or (CPT1B) or (CPT1A) or (CPT1C) or (CPT1B).
- R total carnitine [cytosol] -> R total carnitine [mitochondrion]. R group transport into the mitochondria, encoded by SLC25A20.
- CoA + R total carnitine -> L-Carnitine + R total Coenzyme A in the mitochondrion. R group transport into the mitochondria, encoded by CPT2.
- L-Carnitine + stearidonyl coenzyme A -> CoA + stearidonyl carnitine in the cytosol. Carnitine O-palmitoyltransferase, encoded by (CPT1B) or (CPT1B) or (CPT1B) or (CPT1C) or (CPT1A) or (CPT1B).
- stearidonyl carnitine [cytosol] -> stearidonyl carnitine [mitochondrion]. Transport into the mitochondria (carnitine), encoded by SLC25A20.
- CoA + stearidonyl carnitine -> L-Carnitine + stearidonyl coenzyme A in the mitochondrion. Carnitine transferase, encoded by CPT2.
- L-Carnitine + tetracosapentaenoyl coenzyme A, n-3 -> CoA + tetracosapentaenoyl carnitine in the cytosol. Carnitine O-palmitoyltransferase, encoded by (CPT1B) or (CPT1B) or (CPT1B) or (CPT1C) or (CPT1A) or (CPT1B).
- tetracosapentaenoyl carnitine [cytosol] -> tetracosapentaenoyl carnitine [mitochondrion]. Transport into the mitochondria (carnitine), encoded by SLC25A20.
- CoA + tetracosapentaenoyl carnitine -> L-Carnitine + tetracosapentaenoyl coenzyme A, n-3 in the mitochondrion. Carnitine transferase, encoded by CPT2.
- L-Carnitine + tetracosapentaenoyl coenzyme A, n-6 -> CoA + tetracosapentaenoyl carnitine in the cytosol. Carnitine O-palmitoyltransferase, encoded by (CPT1B) or (CPT1B) or (CPT1B) or (CPT1C) or (CPT1A) or (CPT1B).
- tetracosapentaenoyl carnitine [cytosol] -> tetracosapentaenoyl carnitine [mitochondrion]. Transport into the mitochondria (carnitine), encoded by SLC25A20.
- CoA + tetracosapentaenoyl carnitine -> L-Carnitine + tetracosapentaenoyl coenzyme A, n-6 in the mitochondrion. Carnitine transferase, encoded by CPT2.
- L-Carnitine + tetracosatetraenoyl coenzyme A -> CoA + Tetracosatetraenoyl carnitine in the cytosol. Carnitine O-palmitoyltransferase, encoded by (CPT1B) or (CPT1B) or (CPT1B) or (CPT1C) or (CPT1A) or (CPT1B).
- Tetracosatetraenoyl carnitine [cytosol] -> Tetracosatetraenoyl carnitine [mitochondrion]. Transport into the mitochondria (carnitine), encoded by SLC25A20.
- CoA + Tetracosatetraenoyl carnitine -> L-Carnitine + tetracosatetraenoyl coenzyme A in the mitochondrion. Carnitine transferase, encoded by CPT2.
- L-Carnitine + timnodonyl coenzyme A -> CoA + Timnodonyl carnitine in the cytosol. Carnitine O-palmitoyltransferase, encoded by (CPT1B) or (CPT1B) or (CPT1B) or (CPT1C) or (CPT1A) or (CPT1B).
- Timnodonyl carnitine [cytosol] -> Timnodonyl carnitine [mitochondrion]. Transport into the mitochondria (carnitine), encoded by SLC25A20.
- CoA + Timnodonyl carnitine -> L-Carnitine + timnodonyl coenzyme A in the mitochondrion. Carnitine transferase, encoded by CPT2.
- L-Carnitine + Tetradecanoyl-CoA (n-C14:0CoA) -> CoA + tetradecanoyl carnitine in the cytosol. Carnitine O-palmitoyltransferase, encoded by (CPT1B) or (CPT1B) or (CPT1A) or (CPT1B) or (CPT1C) or (CPT1B).
- tetradecanoyl carnitine [cytosol] -> tetradecanoyl carnitine [mitochondrion]. Transport into the mitochondria (carnitine), encoded by SLC25A20.
- CoA + tetradecanoyl carnitine -> L-Carnitine + Tetradecanoyl-CoA (n-C14:0CoA) in the mitochondrion. Carnitine transferase, encoded by CPT2.
- L-Carnitine + vaccenyl coenzyme A -> CoA + Vaccenyl carnitine in the cytosol. Carnitine O-palmitoyltransferase, encoded by (CPT1B) or (CPT1B) or (CPT1B) or (CPT1C) or (CPT1A) or (CPT1B).
- Vaccenyl carnitine [cytosol] -> Vaccenyl carnitine [mitochondrion]. Transport into the mitochondria (carnitine), encoded by SLC25A20.
- CoA + Vaccenyl carnitine -> L-Carnitine + vaccenyl coenzyme A in the mitochondrion. Carnitine transferase, encoded by CPT2.

Genes: CPT1B, CPT1C, CPT1A, CPT2, SLC25A20, CRAT